The Consensus Genome-Scale Metabolic Model of Yeast (nsdeshmukh306-ai/cncm-i745-digital-twin): Carnitine metabolism
Organism: Saccharomyces cerevisiae S288C
3 reactions and 3 genes.

1. carnitine O-acetyltransferase (r_0252), EC 2.3.1.7
   (R)-carnitine + acetyl-CoA → CoA + O-acetylcarnitine  (cytoplasm)
   Genes: YAT1 [YAR035W] or YAT2 [YER024W]
   Evidence: PMID 11329169
   KEGG R02396; MetaNetX MNXR96926
   Note: Only active if growth medium contains carnitine Closed in the default model.

2. carnitine O-acetyltransferase (r_0253), EC 2.3.1.7
   (R)-carnitine + acetyl-CoA → CoA + O-acetylcarnitine  (peroxisome)
   Genes: CAT2 [YML042W]
   KEGG R02396; MetaNetX MNXR96926

3. carnitine O-acetyltransferase (r_0254), EC 2.3.1.7
   CoA + O-acetylcarnitine → (R)-carnitine + acetyl-CoA  (mitochondrion)
   Genes: CAT2 [YML042W]
   KEGG R02396; MetaNetX MNXR96926